HT29_Zielinski_2017_core (PhysiCelldFBA/dfba_sbml_models): Citric Acid Cycle
Organism: Homo sapiens
10 reactions and 18 genes.
The model file names no subsystems; reactions are grouped by the subsystem or pathway that their identifiers have in BiGG, VMH, KEGG or MetaCyc, so a group may be only a fragment of its pathway.

1. ATP-Citrate lyase, EC 2.3.3.8, 4.1.3.6
   ATP + Citrate + CoA → Acetyl-CoA + ADP + Oxaloacetate + Phosphate  (cytosol)
   Genes: ACLY or ACLY

2. malate dehydrogenase, EC 1.1.1.299, 1.1.1.37
   H+ + NADH + Oxaloacetate → L-Malate + NAD+  (cytosol)
   Genes: MDH1B or MDH1

3. Succinate--CoA ligase (GDP-forming), EC 6.2.1.4
   CoA + GTP + Succinate ⇌ GDP + Phosphate + Succinyl-CoA  (mitochondrion)
   Genes: SUCLG2 and SUCLG1

4. Succinate dehydrogenase, EC 1.3.5.1
   Ubiquinone-10 + Succinate → Fumarate + Ubiquinol-10  (mitochondrion)
   Genes: SI or MGAM

5. fumarase, mitochondrial, EC 4.2.1.2
   Fumarate + H2O ⇌ L-Malate  (mitochondrion)
   Genes: FH

6. malate dehydrogenase, mitochondrial, EC 1.1.1.299, 1.1.1.37
   L-Malate + NAD+ ⇌ H+ + NADH + Oxaloacetate  (mitochondrion)
   Genes: MDH2

7. citrate synthase, EC 2.3.3.1, 2.3.3.16, 2.3.3.3
   Acetyl-CoA + H2O + Oxaloacetate → Citrate + CoA + H+  (mitochondrion)
   Genes: CS or CS

8. Aconitate hydratase, EC 4.2.1.3
   Citrate ⇌ Isocitrate  (mitochondrion)
   Genes: ACO2

9. Isocitrate dehydrogenase (NAD+), EC 1.1.1.286, 1.1.1.41
   Isocitrate + NAD+ → 2-Oxoglutarate + CO2 + NADH  (mitochondrion)
   Genes: (IDH3A and IDH3B and IDH3G) or (IDH3A and IDH3B and IDH3G) or (IDH3A and IDH3B and IDH3G) or (IDH3A and IDH3B and IDH3G) or (IDH3A and IDH3B and IDH3G) or (IDH3A and IDH3B and IDH3G)

10. 2-oxoglutarate dehydrogenase, EC 1.2.1.52, 1.2.4.2, 1.8.1.4
   2-Oxoglutarate + CoA + NAD+ → CO2 + NADH + Succinyl-CoA  (mitochondrion)
   Genes: (DLD and PDHX and DLST and OGDH) or (DLD and PDHX and DLST and OGDH)

Genes: ACLY, ACO2, DLD, PDHX, DLST, OGDH, CS, FH, IDH3A, IDH3B, IDH3G, MDH1B, MDH1, MDH2, SUCLG2, SUCLG1, SI, MGAM